One subsystem of Enterobacter-Hormaechei (paromita98/RECONSTRUCTION-OF-GENOME-SCALE-METABOLIC-MODEL), a genome-scale metabolic model of Enterobacter hormaechei: 15 reactions and 4 genes.

1. NAD+ phosphohydrolase, EC 3.6.1.22
   H2O + NAD -> 2 H+ + AMP + Nicotinamide ribonucleotide  (cytosol)
   Genes: NZ_CP035385_1_129073_128618 or NZ_CP035385_1_267231_268001 or NZ_CP035385_1_3602871_3603293 or NZ_CP035385_1_4313030_4312440
   KEGG R00103; MetaNetX MNXR101861

2. FAD nucleotidohydrolase, EC 3.6.1.9, 3.6.1.19
   H2O + FAD -> 2 H+ + AMP + FMN  (cytosol)
   Genes: NZ_CP035385_1_129073_128618 or NZ_CP035385_1_3602871_3603293 or NZ_CP035385_1_4313030_4312440
   KEGG R00160; MetaNetX MNXR99209

3. UDP-glucose glucophosphohydrolase, EC 3.6.1.9, 3.6.1.19
   H2O + UDP-glucose -> 2 H+ + UMP + Glucose-1-phosphate  (cytosol)
   Genes: NZ_CP035385_1_129073_128618 or NZ_CP035385_1_3602871_3603293 or NZ_CP035385_1_4313030_4312440
   MetaNetX MNXR105070

4. GTP diphosphohydrolase (diphosphate-forming), EC 3.6.1.9, 3.6.1.19
   H2O + GTP -> PPi + 2 H+ + GMP  (cytosol)
   Genes: NZ_CP035385_1_129073_128618 or NZ_CP035385_1_3602871_3603293 or NZ_CP035385_1_4313030_4312440
   KEGG R00426; MetaNetX MNXR102052

5. 3'-phosphoadenylyl-sulfate sulfohydrolase, EC 3.6.1.9, 3.6.1.19
   H2O + 3-phosphoadenylylsulfate -> 2 H+ + Adenosine 3-5-bisphosphate + Sulfate  (cytosol)
   Genes: NZ_CP035385_1_129073_128618 or NZ_CP035385_1_3602871_3603293 or NZ_CP035385_1_4313030_4312440
   KEGG R00507; MetaNetX MNXR102378

6. Uridine triphosphate pyrophosphohydrolase, EC 3.6.1.9, 3.6.1.19
   H2O + UTP -> PPi + 2 H+ + UMP  (cytosol)
   Genes: NZ_CP035385_1_129073_128618 or NZ_CP035385_1_3602871_3603293 or NZ_CP035385_1_4313030_4312440
   KEGG R00662; MetaNetX MNXR102055

7. Inosine 5'-triphosphate pyrophosphohydrolase, EC 3.6.1.9, 3.6.1.19
   H2O + ITP -> PPi + 2 H+ + IMP  (cytosol)
   Genes: NZ_CP035385_1_129073_128618 or NZ_CP035385_1_3602871_3603293 or NZ_CP035385_1_4313030_4312440
   KEGG R00720; MetaNetX MNXR102056

8. 2'-Deoxyguanosine 5'-triphosphate diphosphohydrolase, EC 3.6.1.9, 3.6.1.19
   H2O + dGTP -> PPi + 2 H+ + dGMP  (cytosol)
   Genes: NZ_CP035385_1_129073_128618 or NZ_CP035385_1_3602871_3603293 or NZ_CP035385_1_4313030_4312440
   KEGG R01855; MetaNetX MNXR102049

9. dUTP nucleotidohydrolase, EC 3.6.1.9, 3.6.1.19
   H2O + dUTP -> PPi + 2 H+ + dUMP  (cytosol)
   Genes: NZ_CP035385_1_129073_128618 or NZ_CP035385_1_3602871_3603293 or NZ_CP035385_1_4313030_4312440
   KEGG R02100; MetaNetX MNXR97822

10. XTP pyrophosphohydrolase, EC 3.6.1.9, 3.6.1.19
   H2O + XTP -> PPi + 2 H+ + XMP  (cytosol)
   Genes: NZ_CP035385_1_129073_128618 or NZ_CP035385_1_3602871_3603293 or NZ_CP035385_1_4313030_4312440
   KEGG R02720; MetaNetX MNXR102051

11. Deamino-NAD+ nucleotidohydrolase, EC 3.6.1.22
   H2O + Deamido-NAD -> 2 H+ + AMP + Nicotinate ribonucleotide  (cytosol)
   Genes: NZ_CP035385_1_129073_128618 or NZ_CP035385_1_267231_268001 or NZ_CP035385_1_3602871_3603293 or NZ_CP035385_1_4313030_4312440
   KEGG R03004; MetaNetX MNXR97624

12. Dephospho-CoA nucleotidohydrolase, EC 3.6.1.9, 3.6.1.19
   H2O + Dephospho-CoA -> 2 H+ + AMP + Phosphopantetheine  (cytosol)
   Genes: NZ_CP035385_1_129073_128618 or NZ_CP035385_1_3602871_3603293 or NZ_CP035385_1_4313030_4312440
   KEGG R03036; MetaNetX MNXR97763

13. 2'-Deoxyinosine-5'-triphosphate pyrophosphohydrolase, EC 3.6.1.9, 3.6.1.19
   H2O + dITP -> PPi + 2 H+ + dIMP  (cytosol)
   Genes: NZ_CP035385_1_129073_128618 or NZ_CP035385_1_3602871_3603293 or NZ_CP035385_1_4313030_4312440
   KEGG R03531; MetaNetX MNXR102050

14. Dinucleotide nucleotidohydrolase, EC 3.6.1.9, 3.6.1.19
   H2O + Dinucleotide -> 2 Mononucleotide  (cytosol)
   Genes: NZ_CP035385_1_129073_128618 or NZ_CP035385_1_3602871_3603293 or NZ_CP035385_1_4313030_4312440
   KEGG R00056; MetaNetX MNXR106363

15. inosine triphosphate pyrophosphatase, EC 3.6.1.9, 3.6.1.19
   H2O + 6-Thioinosine-5'-triphosphate -> PPi + H+ + 6-Thioinosine 5'-monophosphate  (cytosol)
   Genes: NZ_CP035385_1_129073_128618 or NZ_CP035385_1_3602871_3603293 or NZ_CP035385_1_4313030_4312440
   KEGG R08243; MetaNetX MNXR111800

Genes: NZ_CP035385_1_129073_128618, NZ_CP035385_1_267231_268001, NZ_CP035385_1_3602871_3603293, NZ_CP035385_1_4313030_4312440

Subsystem: pyrimidine deoxyribonucleotides dephosphorylation